Alanine, aspartate and glutamate metabolism in Aspergillus niger (strain CBS 513.88 / FGSC A1513)
Subsystem of Path2Models BMID000000141351, a genome-scale metabolic model of Aspergillus niger (strain CBS 513.88 / FGSC A1513). It holds 27 reactions and 26 genes.
The model assigns no subsystems; reactions are grouped by the KEGG pathway of their KEGG reaction, so a group may be only a fragment of its pathway. Arrows are two-way because the pipeline did not curate directions.

reaction | equation | compartment | EC | gene rule | PMID
MNXR55597_i: 5-phosphoribosylamine:diphosphate phospho-alpha-D-ribosyltransferase (glutamate-amidating) | H2O + L-glutamine zwitterion + 5-phosphoribosyl diphosphate ⇌ diphosphate(3-) + 5-phosphonato-D-ribosylaminium(1-) + L-glutamate | intracellular | 2.4.2.14 | ANI_1_302134 | -
MNXR33037_i: hydrogen-carbonate:L-glutamine amido-ligase (ADP-forming, carbamate-phosphorylating) | H2O + 2 ATP + L-glutamine zwitterion + bicarbonate ⇌ 2 H(+) + carbamoyl phosphate(2-) + 2 ADP + L-glutamate + phosphate | intracellular | 6.3.5.5 | ANI_1_1046074 or ANI_1_106154 | -
MNXR856_i: carbamoyl-phosphate:L-aspartate carbamoyltransferase | H(+) + N-carbamoyl-L-aspartate(2-) + phosphate ⇌ carbamoyl phosphate(2-) + L-aspartate(1-) | intracellular | 2.1.3.2 | ANI_1_1046074 | -
MNXR54990_i: IMP:L-aspartate ligase (GDP-forming) | H(+) + IMP(2-) + L-aspartate(1-) + GTP ⇌ 2 H(+) + GDP(2-) + N(6)-(1,2-dicarboxylatoethyl)-AMP(4-) + phosphate | intracellular | 6.3.4.4 | ANI_1_1884014 | -
MNXR514_i: N6-(1,2-dicarboxyethyl)AMP AMP-lyase (fumarate-forming) | AMP + fumarate(2-) ⇌ N(6)-(1,2-dicarboxylatoethyl)-AMP(4-) | intracellular | 4.3.2.2 | ANI_1_548024 | -
MNXR33036_i: L-aspartate:L-glutamine amido-ligase (AMP-forming) | H2O + ATP + L-glutamine zwitterion + L-aspartate(1-) ⇌ H(+) + diphosphate(3-) + AMP + L-asparagine zwitterion + L-glutamate | intracellular | 6.3.5.4 | ANI_1_298184 or ANI_1_3410014 | -
MNXR842_i: L-Asparagine amidohydrolase | NH4(+) + L-aspartate(1-) ⇌ L-asparagine zwitterion + H2O | intracellular | 3.5.1.1, 3.5.1.38, 3.5.5.4 | ANI_1_3410014 or ANI_1_298184 | -
MNXR844_i: L-aspartate:ammonia ligase (AMP-forming) | H(+) + diphosphate(3-) + AMP + L-asparagine zwitterion ⇌ NH4(+) + ATP + L-aspartate(1-) | intracellular | 6.3.1.1, 6.3.5.4 | ANI_1_298184 or ANI_1_3410014 | -
MNXR32641_i: L-Aspartate:2-oxoglutarate aminotransferase | oxaloacetate + L-glutamate ⇌ 2-oxoglutarate + L-aspartate(1-) | intracellular | 2.6.1.1 | ANI_1_1044184 or ANI_1_956104 or ANI_1_368094 | -
MNXR32635_i: L-Alanine:2-oxoglutarate aminotransferase | pyruvate + L-glutamate ⇌ 2-oxoglutarate + L-alanine zwitterion | intracellular | 2.6.1.2 | ANI_1_368094 or ANI_1_146074 or ANI_1_1044184 or ANI_1_956104 | -
MNXR31609_i: L-Glutamate:NADP+ oxidoreductase (transaminating) | H(+) + 2-oxoglutarate + L-glutamine zwitterion + NADPH ⇌ NADP(+) + 2 L-glutamate | intracellular | 1.4.1.13 | ANI_1_1272064 or ANI_1_2012024 or ANI_1_248184 or ANI_1_956104 | -
MNXR31608_i: L-glutamate:NAD+ oxidoreductase (transaminating) | H(+) + NADH(2-) + 2-oxoglutarate + L-glutamine zwitterion ⇌ NAD(+) + 2 L-glutamate | intracellular | 1.4.1.14 | ANI_1_1272064 or ANI_1_2012024 or ANI_1_248184 or ANI_1_956104 | -
MNXR32818_i: L-glutamate:NAD+ oxidoreductase (deaminating) | H2O + NAD(+) + L-glutamate ⇌ H(+) + NADH(2-) + NH4(+) + 2-oxoglutarate | intracellular | 1.4.1.2, 1.4.1.3, 1.4.1.4 | ANI_1_2012024 or ANI_1_248184 or ANI_1_1272064 or ANI_1_956104 | -
MNXR33333_i: L-Glutamate:NADP+ oxidoreductase (deaminating) | H2O + NADP(+) + L-glutamate ⇌ H(+) + NH4(+) + 2-oxoglutarate + NADPH | intracellular | 1.4.1.13, 1.4.1.2, 1.4.1.3, 1.4.1.4 | ANI_1_248184 or ANI_1_1272064 or ANI_1_2012024 or ANI_1_956104 | -
MNXR30569_i: 4-aminobutanoate:2-oxoglutarate aminotransferase | 4-oxobutanoate + L-glutamate ⇌ 4-aminobutanoate + 2-oxoglutarate | intracellular | 2.6.1.19 | ANI_1_122154 | -
MNXR31600_i: L-glutamate 1-carboxy-lyase (4-aminobutanoate-forming) | H(+) + L-glutamate ⇌ CO(2) + 4-aminobutanoate | intracellular | 4.1.1.15, 4.1.1.19 | ANI_1_1216074 or ANI_1_662134 or ANI_1_944024 | -
MNXR22781_i: 4-aminobutyrate transaminase (pyruvate dependent) | 4-oxobutanoate + L-alanine zwitterion ⇌ 4-aminobutanoate + pyruvate | intracellular | 2.6.1.-, 2.6.1.96 | ANI_1_122154 | -
MNXR574_i: L-Alanine:glyoxylate aminotransferase | pyruvate + glycine ⇌ L-alanine zwitterion + glyoxylate | intracellular | 2.6.1.44 | ANI_1_146074 or ANI_1_368094 | -
MNXR621_i: L-Alanine:NAD+ oxidoreductase (deaminating) | H2O + L-alanine zwitterion + NAD(+) ⇌ H(+) + NADH(2-) + NH4(+) + pyruvate | intracellular | 1.4.1.1 | ANI_1_146074 or ANI_1_368094 | -
MNXR4909_i: Succinate-semialdehyde:NAD+ oxidoreductase | 2 H(+) + NADH(2-) + succinate(2-) ⇌ 4-oxobutanoate + H2O + NAD(+) | intracellular | 1.2.1.16, 1.2.1.24 | ANI_1_530184 | -
MNXR32068_i: (S)-1-pyrroline-5-carboxylate:NAD+ oxidoreductase | 2 H2O + (S)-1-pyrroline-5-carboxylate + NAD(+) ⇌ H(+) + NADH(2-) + L-glutamate | intracellular | 1.5.1.-, 1.5.1.12 | ANI_1_1774064 or ANI_1_2324024 or ANI_1_814094 | -
MNXR32829_i: (S)-1-pyrroline-5-carboxylate:NADP+ oxidoreductase | 2 H2O + (S)-1-pyrroline-5-carboxylate + NADP(+) ⇌ H(+) + NADPH + L-glutamate | intracellular | 1.5.1.12 | ANI_1_1774064 or ANI_1_2324024 or ANI_1_814094 | -
MNXR37162_i: L-glutamine:D-fructose-6-phosphate isomerase (deaminating) | L-glutamine zwitterion + beta-D-fructofuranose 6-phosphate(2-) ⇌ 2-ammonio-2-deoxy-D-glucopyranose 6-phosphate(1-) + L-glutamate | intracellular | 2.6.1.16 | ANI_1_738034 or ANI_1_914164 | -
MNXR4910_i: Succinate-semialdehyde:NADP+ oxidoreductase | 2 H(+) + succinate(2-) + NADPH ⇌ 4-oxobutanoate + H2O + NADP(+) | intracellular | 1.2.1.16, 1.2.1.79 | ANI_1_530184 | -
MNXR14595_i: L-alanine:oxaloacetate aminotransferase | pyruvate + L-aspartate(1-) ⇌ L-alanine zwitterion + oxaloacetate | intracellular | 2.6.1.12 | ANI_1_146074 or ANI_1_368094 | -
MNXR783_i: L-Citrulline:L-aspartate ligase (AMP-forming) | H(+) + diphosphate(3-) + AMP + (N(omega)-L-arginino)succinate(1-) ⇌ L-citrulline zwitterion + ATP + L-aspartate(1-) | intracellular | 6.3.4.5 | ANI_1_376134 | -
MNXR782_i: 2-(Nomega-L-arginino)succinate arginine-lyase (fumarate-forming) | L-argininium(1+) + fumarate(2-) ⇌ (N(omega)-L-arginino)succinate(1-) | intracellular | 4.3.2.1 | ANI_1_850014 | -